Pathway: Aminoacyl-tRNA biosynthesis - Haemophilus influenzae PittEE (nontypeable)
KEGG pathway hip00970
Organism: Haemophilus influenzae PittEE (nontypeable) (Prokaryotes > Bacteria > other Gammaproteobacteria > Haemophilus)
The steps and any description are KEGG's general ones. This genome's genes are matched to them by orthology.
Class: Genetic Information Processing > Translation

Reactions
- L-Alanine => L-Alanyl-tRNA. ATP + L-Alanine + tRNA(Ala) <=> AMP + Diphosphate + L-Alanyl-tRNA (R03038, EC 6.1.1.7). Catalysed by alanyl-tRNA synthetase: alaS (CGSHiEE_07990).
- L-Arginine => L-Arginyl-tRNA(Arg). ATP + L-Arginine + tRNA(Arg) <=> AMP + Diphosphate + L-Arginyl-tRNA(Arg) (R03646, EC 6.1.1.19). Catalysed by arginyl-tRNA synthetase: argS (CGSHiEE_05515).
- L-Asparagine => L-Asparaginyl-tRNA(Asn). ATP + L-Asparagine + tRNA(Asn) <=> AMP + Diphosphate + L-Asparaginyl-tRNA(Asn) (R03648, EC 6.1.1.22). Catalysed by asparaginyl-tRNA synthetase: CGSHiEE_05165.
- L-Glutamine => Glutaminyl-tRNA. ATP + L-Glutamine + tRNA(Gln) <=> AMP + Diphosphate + Glutaminyl-tRNA (R03652, EC 6.1.1.18). Catalysed by glutaminyl-tRNA synthetase: CGSHiEE_04295.
- Glycine => Glycyl-tRNA(Gly). ATP + Glycine + tRNA(Gly) <=> AMP + Diphosphate + Glycyl-tRNA(Gly) (R03654, EC 6.1.1.14). Catalysed by glycyl-tRNA synthetase alpha chain: CGSHiEE_07340; glycyl-tRNA synthetase beta chain: CGSHiEE_07355.
- L-Histidine => L-Histidyl-tRNA(His). ATP + L-Histidine + tRNA(His) <=> AMP + Diphosphate + L-Histidyl-tRNA(His) (R03655, EC 6.1.1.21). Catalysed by histidyl-tRNA synthetase: hisS (CGSHiEE_01160).
- L-Isoleucine => L-Isoleucyl-tRNA(Ile). ATP + L-Isoleucine + tRNA(Ile) <=> AMP + Diphosphate + L-Isoleucyl-tRNA(Ile) (R03656, EC 6.1.1.5). Catalysed by isoleucyl-tRNA synthetase: CGSHiEE_07150.
- L-Leucine => L-Leucyl-tRNA. ATP + L-Leucine + tRNA(Leu) <=> AMP + Diphosphate + L-Leucyl-tRNA (R03657, EC 6.1.1.4). Catalysed by leucyl-tRNA synthetase: CGSHiEE_07410.
- L-Lysine => L-Lysyl-tRNA. ATP + L-Lysine + tRNA(Lys) <=> AMP + Diphosphate + L-Lysyl-tRNA (R03658, EC 6.1.1.6). Catalysed by lysyl-tRNA synthetase, class II: lysS (CGSHiEE_05980).
- L-Methionine => L-Methionyl-tRNA. ATP + L-Methionine + tRNA(Met) <=> AMP + Diphosphate + L-Methionyl-tRNA (R03659, EC 6.1.1.10). Catalysed by methionyl-tRNA synthetase: CGSHiEE_04120.
- L-Methionyl-tRNA + 10-Formyltetrahydrofolate <=> Tetrahydrofolate + N-Formylmethionyl-tRNA (R03940, EC 2.1.2.9). Catalysed by methionyl-tRNA formyltransferase: fmt (CGSHiEE_09115).
- L-Phenylalanine => L-Phenylalanyl-tRNA(Phe). ATP + L-Phenylalanine + tRNA(Phe) <=> AMP + Diphosphate + L-Phenylalanyl-tRNA(Phe) (R03660, EC 6.1.1.20). Catalysed by phenylalanyl-tRNA synthetase alpha chain: CGSHiEE_05120; phenylalanyl-tRNA synthetase beta chain: pheT (CGSHiEE_05115).
- L-Proline => L-Prolyl-tRNA(Pro). ATP + L-Proline + tRNA(Pro) <=> AMP + Diphosphate + L-Prolyl-tRNA(Pro) (R03661, EC 6.1.1.15). Catalysed by prolyl-tRNA synthetase: CGSHiEE_08470.
- L-Serine => L-Seryl-tRNA(Ser). ATP + L-Serine + tRNA(Ser) <=> AMP + Diphosphate + L-Seryl-tRNA(Ser) (R03662, EC 6.1.1.11). Catalysed by seryl-tRNA synthetase: CGSHiEE_02725.
- L-Threonine => L-Threonyl-tRNA(Thr). ATP + L-Threonine + tRNA(Thr) <=> AMP + Diphosphate + L-Threonyl-tRNA(Thr) (R03663, EC 6.1.1.3). Catalysed by threonyl-tRNA synthetase: CGSHiEE_04375.
- L-Tryptophan => L-Tryptophanyl-tRNA(Trp). ATP + L-Tryptophan + tRNA(Trp) <=> AMP + Diphosphate + L-Tryptophanyl-tRNA(Trp) (R03664, EC 6.1.1.2). Catalysed by tryptophanyl-tRNA synthetase: CGSHiEE_09035.
- L-Valine => L-Valyl-tRNA(Val). ATP + L-Valine + tRNA(Val) <=> AMP + Diphosphate + L-Valyl-tRNA(Val) (R03665, EC 6.1.1.9). Catalysed by valyl-tRNA synthetase: CGSHiEE_04525.
- L-Aspartate => L-Aspartyl-tRNA(Asp). tRNA(Asp) + L-Aspartate + ATP <=> L-Aspartyl-tRNA(Asp) + Diphosphate + AMP (R05577, EC 6.1.1.12). Catalysed by aspartyl-tRNA synthetase: CGSHiEE_01440.
- L-Glutamate => L-Glutamyl-tRNA(Glu). tRNA(Glu) + L-Glutamate + ATP <=> L-Glutamyl-tRNA(Glu) + Diphosphate + AMP (R05578, EC 6.1.1.17). Catalysed by glutamyl-tRNA synthetase: gltX (CGSHiEE_01680).
- L-Serine => L-Seryl-tRNA(Sec). ATP + L-Serine + tRNA(Sec) <=> AMP + Diphosphate + L-Seryl-tRNA(Sec) (R08218, EC 6.1.1.11). Catalysed by seryl-tRNA synthetase: CGSHiEE_02725.
- L-Seryl-tRNA(Sec) => L-Selenocysteinyl-tRNA(Sec). L-Seryl-tRNA(Sec) + Selenophosphoric acid <=> L-Selenocysteinyl-tRNA(Sec) + Orthophosphate (R08219, EC 2.9.1.1). Catalysed by L-seryl-tRNA(Ser) seleniumtransferase: CGSHiEE_08600.

Other genes on the map
- CGSHiEE_t09358: tRNA-Ala [K14218]
- CGSHiEE_t09394: tRNA-Ala [K14218]
- CGSHiEE_t09408: tRNA-Ala [K14218]
- CGSHiEE_t09436: tRNA-Ala [K14218]
- CGSHiEE_t09370: tRNA-Arg [K14219]
- CGSHiEE_t09386: tRNA-Arg [K14219]
- CGSHiEE_t09444: tRNA-Arg [K14219]
- CGSHiEE_t09446: tRNA-Arg [K14219]
- CGSHiEE_t09414: tRNA-Asn [K14220]
- CGSHiEE_t09432: tRNA-Asn [K14220]
- CGSHiEE_t09364: tRNA-Asp [K14221]
- CGSHiEE_t09374: tRNA-Asp [K14221]
- CGSHiEE_t09376: tRNA-Asp [K14221]
- CGSHiEE_t09400: tRNA-Cys [K14222]
- CGSHiEE_t09422: tRNA-Gln [K14223]
- CGSHiEE_t09424: tRNA-Gln [K14223]
- CGSHiEE_t09362: tRNA-Glu [K14224]
- CGSHiEE_t09372: tRNA-Glu [K14224]
- CGSHiEE_t09456: tRNA-Glu [K14224]
- CGSHiEE_t09450: tRNA-Gly [K14225]
- CGSHiEE_t09382: tRNA-Gly [K14225]
- CGSHiEE_t09402: tRNA-Gly [K14225]
- CGSHiEE_t09410: tRNA-Gly [K14225]
- CGSHiEE_t09412: tRNA-Gly [K14225]
- CGSHiEE_t09388: tRNA-His [K14226]
- CGSHiEE_t09392: tRNA-Ile [K14227]
- CGSHiEE_t09438: tRNA-Ile [K14227]
- CGSHiEE_t09406: tRNA-Ile [K14227]
- CGSHiEE_t09426: tRNA-Leu [K14228]
- CGSHiEE_t09342: tRNA-Leu [K14228]
- CGSHiEE_t09418: tRNA-Leu [K14228]
- CGSHiEE_t09380: tRNA-Leu [K14228]
- CGSHiEE_t09398: tRNA-Leu [K14228]
- CGSHiEE_t09378: tRNA-Lys [K14229]
- CGSHiEE_t09396: tRNA-Lys [K14229]
- CGSHiEE_t09344: tRNA-Lys [K14229]
- CGSHiEE_t09346: tRNA-Lys [K14229]
- CGSHiEE_t09430: tRNA-Met [K14230]
- CGSHiEE_t09428: tRNA-Met [K14230]
- CGSHiEE_t09384: tRNA-Met [K14230]
- CGSHiEE_t09416: tRNA-Met [K14230]
- CGSHiEE_t09434: tRNA-Phe [K14231]
- CGSHiEE_t09368: tRNA-Pro [K14232]
- CGSHiEE_t09390: tRNA-Pro [K14232]
- CGSHiEE_t09442: tRNA-Ser [K14233]
- CGSHiEE_t09348: tRNA-Ser [K14233]
- CGSHiEE_t09404: tRNA-Ser [K14233]
- CGSHiEE_t09360: tRNA-Ser [K14233]
- CGSHiEE_t09448: tRNA-Thr [K14234]
- CGSHiEE_t09454: tRNA-Thr [K14234]
- CGSHiEE_t09366: tRNA-Trp [K14235]
- CGSHiEE_t09452: tRNA-Tyr [K14236]
- CGSHiEE_t09350: tRNA-Val [K14237]
- CGSHiEE_t09354: tRNA-Val [K14237]
- CGSHiEE_t09356: tRNA-Val [K14237]
- CGSHiEE_t09352: tRNA-Val [K14237]
- CGSHiEE_t09420: tRNA-Val [K14237]
- CGSHiEE_t09440: tRNA-Sec [K14238]

Compounds on the reference map, across all species
L-Glutamate; Glycine; L-Alanine; L-Lysine; L-Aspartate; L-Arginine; L-Glutamine; L-Serine; L-Methionine; L-Tryptophan; L-Phenylalanine; L-Tyrosine; L-Cysteine; Tetrahydrofolate; L-Leucine; L-Histidine; L-Proline; L-Asparagine; L-Valine; L-Threonine; 10-Formyltetrahydrofolate; L-Isoleucine; L-Alanyl-tRNA; O-Phospho-L-serine; L-Lysyl-tRNA; L-Leucyl-tRNA; L-Arginyl-tRNA(Arg); Glutaminyl-tRNA; Glycyl-tRNA(Gly); L-Methionyl-tRNA; L-Seryl-tRNA(Ser); L-Valyl-tRNA(Val); L-Prolyl-tRNA(Pro); L-Tyrosyl-tRNA(Tyr); L-Aspartyl-tRNA(Asp); L-Glutamyl-tRNA(Glu); L-Histidyl-tRNA(His); L-Threonyl-tRNA(Thr); L-Cysteinyl-tRNA(Cys); L-Isoleucyl-tRNA(Ile); N-Formylmethionyl-tRNA; L-Asparaginyl-tRNA(Asn); L-Phenylalanyl-tRNA(Phe); L-Tryptophanyl-tRNA(Trp); L-Glutamyl-tRNA(Gln); L-Aspartyl-tRNA(Asn); L-Seryl-tRNA(Sec); L-Selenocysteinyl-tRNA(Sec); L-Pyrrolysine; O-Phosphoseryl-tRNA(Sec); O-Phosphoseryl-tRNA(Cys); L-Pyrrolysyl-tRNA(Pyl)
